One subsystem of filtered-Reactions.tbl (DriesClose/Validation-PaRMMoSaHN), a genome-scale metabolic model of an organism or community that the file does not name: 4 reactions and 3 genes.

1. 2-alpha-D-glucosyl-D-glucose:phosphate beta-D-glucosyltransferase, EC 2.4.1.230
   Phosphate + 2-alpha-D-Glucosyl-D-glucose → D-Glucose + beta-D-Glucose 1-phosphate  (cytosol)
   Genes: MAHDIM_02780 or MAHDIM_09445

2. beta-D-Glucose 1-phosphate 1,6-phosphomutase, EC 5.4.2.6
   beta-D-Glucose 1-phosphate ⇌ beta-D-Glucose 6-phosphate  (cytosol)
   Genes: MAHDIM_02785

3. 2-alpha-D-glucosyl-D-glucose:phosphate beta-D-glucosyltransferase, EC 2.4.1.230
   Phosphate + 2-alpha-D-Glucosyl-D-glucose → beta-D-Glucose + beta-D-Glucose 1-phosphate  (cytosol)
   Genes: MAHDIM_02780 or MAHDIM_09445

4. 2-alpha-D-glucosyl-D-glucose:phosphate beta-D-glucosyltransferase, EC 2.4.1.230
   Phosphate + 2-alpha-D-Glucosyl-D-glucose → beta-D-Glucose 1-phosphate + ALPHA-D-GLUCOSE  (cytosol)
   Genes: MAHDIM_02780 or MAHDIM_09445

Subsystem: kojibiose degradation